Organism: Pseudomonas aeruginosa
Category: Metabolite Pathway / Metabolic
Propagated by homology from SMP0001984

## Summary
Phospholipids are membrane components in P. aeruginosa. All phospholipids contain sn-glycerol-3-phosphate esterified with fatty acids at the sn-1 and sn-2 positions. The reaction starts from a glycerone phosphate (dihydroxyacetone phosphate) produced in glycolysis. The glycerone phosphate is transformed into an sn-glycerol 3-phosphate (glycerol 3 phosphate) by NADPH-driven glycerol-3-phosphate dehydrogenase. sn-Glycerol 3-phosphate is transformed to a 1-acyl-sn-glycerol 3-phosphate (lysophosphatidic acid). This can be achieved by an sn-glycerol-3-phosphate acyltransferase that interacts either with a long-chain acyl-CoA or with an acyl-[acp]. The 1-acyl-sn-glycerol 3-phosphate is transformed into a 1,2-diacyl-sn-glycerol 3-phosphate (phosphatidic acid) through a 1-acylglycerol-3-phosphate O-acyltransferase. This compound is then converted into a CPD-diacylglycerol through a CTP phosphatidate cytididyltransferase. CPD-diacylglycerol can be transformed either into an L-1-phosphatidylserine or an L-1-phosphatidylglycerol-phosphate through a phosphatidylserine synthase or a phosphatidylglycerophosphate synthase, respectively. The L-1-phosphatidylserine transforms into L-1-phosphatidylethanolamine through a phosphatidylserine decarboxylase. On the other hand, L-1-phosphatidylglycerol-phosphate gets transformed into an L-1-phosphatidyl-glycerol through a phosphatidylglycerophosphatase. These 2 products combine to produce a cardiolipin and an ethanolamine. The L-1 phosphatidyl-glycerol can also interact with cardiolipin synthase resulting in a glycerol and a cardiolipin.

## Proteins
Cardiolipin synthase A (clsA, B7V5T6); acyl-[acp]; Phosphatidylserine decarboxylase proenzyme (psd, A6VD70); Glycerol-3-phosphate acyltransferase (plsB, B7V2U0)

## Metabolites
3-Hydroxydodecanoyl-CoA; 9,10-Methylenehexadecanoyl-CoA; CDP-DG(17:0cycw7/12:0(3-OH)); CL(17:0cycw7/12:0(3-OH)/17:0cycw7/12:0(3-OH)); Carbon dioxide; Coenzyme A; Cytidine monophosphate; Cytidine triphosphate; Dihydroxyacetone phosphate; Ethanolamine; Glycerol; Glycerol 3-phosphate; Hydrogen Ion; L-Serine; LPA(17:0cycw7/0:0); NADP; NADPH; PA(17:0cycw7/12:0(3-OH)); PE(17:0cycw7/12:0(3-OH)); PG(17:0cycw7/12:0(3-OH)); PGP(17:0cycw7/12:0(3-OH)); PS(17:0cycw7/12:0(3-OH)); Phosphate; Pyrophosphate; Water; a holo-[acyl-carrier protein]

## Reactions and transport
1. Dihydroxyacetone phosphate + Hydrogen Ion + NADPH => NADP + Glycerol 3-phosphate; catalysed by glycerol-3-phosphate dehydrogenase (aerobic); EC 1.1.1.94
2. 9,10-Methylenehexadecanoyl-CoA + Glycerol 3-phosphate => Coenzyme A + LPA(17:0cycw7/0:0); catalysed by Glycerol-3-phosphate acyltransferase (plsB)
3. LPA(17:0cycw7/0:0) + acyl-[acp] => a holo-[acyl-carrier protein] + PA(17:0cycw7/12:0(3-OH)); EC 2.3.1.51
4. Cytidine triphosphate + Hydrogen Ion + PA(17:0cycw7/12:0(3-OH)) => CDP-DG(17:0cycw7/12:0(3-OH)) + Pyrophosphate
5. CDP-DG(17:0cycw7/12:0(3-OH)) + Glycerol 3-phosphate => Cytidine monophosphate + Hydrogen Ion + PGP(17:0cycw7/12:0(3-OH)); EC 2.7.8.5
6. Water + PGP(17:0cycw7/12:0(3-OH)) => PG(17:0cycw7/12:0(3-OH)) + Phosphate; catalysed by phosphatidylglycerophosphatase
7. 2 PG(17:0cycw7/12:0(3-OH)) => Glycerol + CL(17:0cycw7/12:0(3-OH)/17:0cycw7/12:0(3-OH)); catalysed by cardiolipin synthase (clsA)
8. L-Serine + CDP-DG(17:0cycw7/12:0(3-OH)) => Cytidine monophosphate + Hydrogen Ion + PS(17:0cycw7/12:0(3-OH))
9. Hydrogen Ion + PS(17:0cycw7/12:0(3-OH)) => PE(17:0cycw7/12:0(3-OH)) + Carbon dioxide; catalysed by Phosphatidylserine decarboxylase proenzyme (psd)
10. PG(17:0cycw7/12:0(3-OH)) + PE(17:0cycw7/12:0(3-OH)) => Ethanolamine + CL(17:0cycw7/12:0(3-OH)/17:0cycw7/12:0(3-OH))
11. LPA(17:0cycw7/0:0) + 3-Hydroxydodecanoyl-CoA => Coenzyme A + PA(17:0cycw7/12:0(3-OH))
12. acyl-[acp] + Glycerol 3-phosphate => LPA(17:0cycw7/0:0) + a holo-[acyl-carrier protein]; catalysed by Glycerol-3-phosphate acyltransferase (plsB); EC 2.3.1.15

## Linked pathways
Glycolysis and Pyruvate Dehydrogenase (SMP0000807) via Dihydroxyacetone phosphate

## References
PMID 17038190, PMID 28767643, PMID 8654980, PMID 10984043, PMID 19047519

Pathway: Phospholipid Biosynthesis CL(17:0cycw7/12:0(3-OH)/17:0cycw7/12:0(3-OH)) (SMP0122172, PW123480)